AGORA2 Bacillus toyonensis HuB4 10: Purine catabolism
Organism: Bacillus toyonensis HuB4 10
9 reactions and 18 genes.

reaction | equation | compartment | EC | gene rule | PMID
5AIZCDC: 5aizc decarboxylase | 5-amino-1-(5-phospho-D-ribosyl)imidazole-4-carboxylate + H+ => 5-amino-1-(5-phospho-D-ribosyl)imidazole + CO2 | cytosol | 4.1.1.21 | (Bacillus_toyonensis_HuB4_10__.RAST.CDS.5188 and Bacillus_toyonensis_HuB4_10__.RAST.CDS.5189) or Bacillus_toyonensis_HuB4_10__.RAST.CDS.5188 or Bacillus_toyonensis_HuB4_10__.RAST.CDS.5189 | -
ADNUC: adenosine hydrolase | Adenosine + H2O => Adenine + D-ribose | cytosol | 3.2.2.8 | Bacillus_toyonensis_HuB4_10__.RAST.CDS.2773 or Bacillus_toyonensis_HuB4_10__.RAST.CDS.5494 or Bacillus_toyonensis_HuB4_10__.RAST.CDS.5450 or Bacillus_toyonensis_HuB4_10__.RAST.CDS.1635 or Bacillus_toyonensis_HuB4_10__.RAST.CDS.5408 or Bacillus_toyonensis_HuB4_10__.RAST.CDS.4373 or Bacillus_toyonensis_HuB4_10__.RAST.CDS.1930 or Bacillus_toyonensis_HuB4_10__.RAST.CDS.2140 | -
PUNP2: Purine-Nucleoside Phosphorylase (Deoxyadenosine) | 2-deoxyadenosine + phosphate <=> 2-Deoxy-D-ribose 1-phosphate + Adenine | cytosol | 2.4.2.1 | Bacillus_toyonensis_HuB4_10__.RAST.CDS.3364 or Bacillus_toyonensis_HuB4_10__.RAST.CDS.4201 or Bacillus_toyonensis_HuB4_10__.RAST.CDS.724 | -
PUNP4: Purine-Nucleoside Phosphorylase (Deoxyguanosine) | Deoxyguanosine + phosphate <=> 2-Deoxy-D-ribose 1-phosphate + Guanine | cytosol | 2.4.2.1, 2.4.2.4 | Bacillus_toyonensis_HuB4_10__.RAST.CDS.3364 or Bacillus_toyonensis_HuB4_10__.RAST.CDS.4201 or Bacillus_toyonensis_HuB4_10__.RAST.CDS.724 | -
PUNP6: Purine-Nucleoside Phosphorylase (Deoxyinosine) | Deoxyinosine + phosphate <=> 2-Deoxy-D-ribose 1-phosphate + Hypoxanthine | cytosol | 2.4.2.1, 2.4.2.4 | Bacillus_toyonensis_HuB4_10__.RAST.CDS.3364 or Bacillus_toyonensis_HuB4_10__.RAST.CDS.724 or Bacillus_toyonensis_HuB4_10__.RAST.CDS.4201 | -
PUNP5: Purine-Nucleoside Phosphorylase (Inosine) | Inosine + phosphate <=> Hypoxanthine + alpha-D-Ribose 1-phosphate | cytosol | 2.4.2.1, 2.4.2.15 | Bacillus_toyonensis_HuB4_10__.RAST.CDS.3364 or Bacillus_toyonensis_HuB4_10__.RAST.CDS.4201 or Bacillus_toyonensis_HuB4_10__.RAST.CDS.724 | -
PUNP3: Purine-Nucleoside Phosphorylase (Guanosine) | Guanosine + phosphate <=> Guanine + alpha-D-Ribose 1-phosphate | cytosol | 2.4.2.1, 2.4.2.15 | Bacillus_toyonensis_HuB4_10__.RAST.CDS.3364 or Bacillus_toyonensis_HuB4_10__.RAST.CDS.724 or Bacillus_toyonensis_HuB4_10__.RAST.CDS.4201 | -
NTD11: 5-Nucleotidase (IMP) | H2O + IMP => Inosine + phosphate | cytosol | 3.1.3.5, 3.1.3.99 | Bacillus_toyonensis_HuB4_10__.RAST.CDS.3378 or Bacillus_toyonensis_HuB4_10__.RAST.CDS.2366 | -
XPPT: xanthine phosphoribosyltransferase | 5-Phospho-alpha-D-ribose 1-diphosphate + Xanthine => Diphosphate + Xanthosine 5-phosphate | cytosol | 2.4.2.22, 2.4.2.8 | (Bacillus_toyonensis_HuB4_10__.RAST.CDS.4103 or Bacillus_toyonensis_HuB4_10__.RAST.CDS.4791) or Bacillus_toyonensis_HuB4_10__.RAST.CDS.829 | -

Genes: Bacillus_toyonensis_HuB4_10__.RAST.CDS.5188, Bacillus_toyonensis_HuB4_10__.RAST.CDS.5189, Bacillus_toyonensis_HuB4_10__.RAST.CDS.2773, Bacillus_toyonensis_HuB4_10__.RAST.CDS.5494, Bacillus_toyonensis_HuB4_10__.RAST.CDS.5450, Bacillus_toyonensis_HuB4_10__.RAST.CDS.1635, Bacillus_toyonensis_HuB4_10__.RAST.CDS.5408, Bacillus_toyonensis_HuB4_10__.RAST.CDS.4373, Bacillus_toyonensis_HuB4_10__.RAST.CDS.1930, Bacillus_toyonensis_HuB4_10__.RAST.CDS.2140, Bacillus_toyonensis_HuB4_10__.RAST.CDS.3378, Bacillus_toyonensis_HuB4_10__.RAST.CDS.2366, Bacillus_toyonensis_HuB4_10__.RAST.CDS.3364, Bacillus_toyonensis_HuB4_10__.RAST.CDS.4201, Bacillus_toyonensis_HuB4_10__.RAST.CDS.724, Bacillus_toyonensis_HuB4_10__.RAST.CDS.4103, Bacillus_toyonensis_HuB4_10__.RAST.CDS.4791, Bacillus_toyonensis_HuB4_10__.RAST.CDS.829